Arginine biosynthesis - Sagittula sp. P11
KEGG pathway sagu00220
Organism: Sagittula sp. P11 (Prokaryotes > Bacteria > Alphaproteobacteria > Sagittula)
Derived from the reference map by orthology, which does not show that the pathway is active here.
Class: Metabolism > Amino acid metabolism

Ornithine biosynthesis, glutamate => ornithine (module M00028, complete in this genome):
1) L-Glutamate => N-Acetyl-L-glutamate. Acetyl-CoA + L-Glutamate <=> CoA + N-Acetyl-L-glutamate (R00259, EC 2.3.1.1). Catalysed by glutamate N-acetyltransferase / amino-acid N-acetyltransferase: CDO87_11345.
2) N-Acetyl-L-glutamate => N-Acetyl-L-glutamate 5-phosphate. ATP + N-Acetyl-L-glutamate <=> ADP + N-Acetyl-L-glutamate 5-phosphate (R02649, EC 2.7.2.8). Catalysed by acetylglutamate kinase: argB (CDO87_07785).
3) N-Acetyl-L-glutamate 5-phosphate => N-Acetyl-L-glutamate 5-semialdehyde. N-Acetyl-L-glutamate 5-semialdehyde + Orthophosphate + NADP+ <=> N-Acetyl-L-glutamate 5-phosphate + NADPH + H+ (R03443, EC 1.2.1.38). Catalysed by N-acetyl-gamma-glutamyl-phosphate reductase: CDO87_00635.
4) N-Acetyl-L-glutamate 5-semialdehyde => N-Acetylornithine. N-Acetylornithine + 2-Oxoglutarate <=> N-Acetyl-L-glutamate 5-semialdehyde + L-Glutamate (R02283, EC 2.6.1.11). Catalysed by acetylornithine/N-succinyldiaminopimelate aminotransferase: CDO87_14510.
5) N-Acetylornithine => L-Ornithine. N-Acetylornithine + H2O <=> Acetate + L-Ornithine (R00669, EC 3.5.1.16). Catalysed by acetylornithine deacetylase: argE (CDO87_11780), CDO87_21050, argE (CDO87_00480). Alternatively: N-Acetylornithine + L-Glutamate <=> L-Ornithine + N-Acetyl-L-glutamate (R02282, EC 2.3.1.35). Catalysed by glutamate N-acetyltransferase / amino-acid N-acetyltransferase: CDO87_11345.

Arginine biosynthesis, ornithine => arginine (module M00844, complete in this genome):
1) Carbamoyl phosphate + L-Ornithine => L-Citrulline. Carbamoyl phosphate + L-Ornithine <=> Orthophosphate + L-Citrulline (R01398, EC 2.1.3.3). Catalysed by ornithine carbamoyltransferase: argF (CDO87_14515).
2) L-Citrulline + L-Aspartate => N-(L-Arginino)succinate. ATP + L-Citrulline + L-Aspartate <=> AMP + Diphosphate + N-(L-Arginino)succinate (R01954, EC 6.3.4.5). Catalysed by argininosuccinate synthase: CDO87_10145.
3) N-(L-Arginino)succinate => L-Arginine + Fumarate. N-(L-Arginino)succinate <=> Fumarate + L-Arginine (R01086, EC 4.3.2.1). Catalysed by argininosuccinate lyase: argH (CDO87_09830).

Ornithine-ammonia cycle (module M00978, partly present):
1) Ammonia => L-Glutamine. ATP + L-Glutamate + Ammonia <=> ADP + Orthophosphate + L-Glutamine (R00253, EC 6.3.1.2). Catalysed by glutamine synthetase: CDO87_03165, CDO87_16500, CDO87_16760, CDO87_16770, glnA (CDO87_01400).
2) L-Glutamine => Carbamoyl phosphate. 2 ATP + L-Glutamine + HCO3- + H2O <=> 2 ADP + Orthophosphate + L-Glutamate + Carbamoyl phosphate (R00575, EC 6.3.5.5). Catalysed by carbamoyl-phosphate synthase large subunit: CDO87_09065; carbamoyl-phosphate synthase small subunit: CDO87_01465.
3) Carbamoyl phosphate => L-Citrulline. Reaction R01398 (argF), as in step 1 of module M00844.
4) L-Citrulline => N-(L-Arginino)succinate. Reaction R01954 (CDO87_10145), as in step 2 of module M00844.
5) N-(L-Arginino)succinate => L-Arginine. Reaction R01086 (argH), as in step 3 of module M00844.
6) L-Arginine => CO2 + Ammonia. Reaction R13308. No gene is listed for this step.

Further reactions:
  N-Acetyl-L-citrulline => L-Citrulline. N-Acetyl-L-citrulline + H2O <=> Acetate + L-Citrulline (R09107, EC 3.5.1.16). Catalysed by acetylornithine deacetylase: argE, CDO87_21050.
  L-Glutamate <=> Ammonia. L-Glutamate + NAD+ + H2O <=> 2-Oxoglutarate + Ammonia + NADH + H+ (R00243, EC 1.4.1.3). Catalysed by glutamate dehydrogenase (NAD(P)+): CDO87_03990.
  L-Glutamate <=> Ammonia. L-Glutamate + NADP+ + H2O <=> 2-Oxoglutarate + Ammonia + NADPH + H+ (R00248, EC 1.4.1.3). Catalysed by glutamate dehydrogenase (NAD(P)+): CDO87_03990.
  L-Glutamine => Ammonia. L-Glutamine + H2O <=> L-Glutamate + Ammonia (R00256, EC 3.5.1.2, 6.3.5.5). Catalysed by glutaminase: CDO87_06860; carbamoyl-phosphate synthase large subunit: CDO87_09065; carbamoyl-phosphate synthase small subunit: CDO87_01465; phosphoribosylformylglycinamidine synthase subunit PurQ / glutaminase: CDO87_21720.
  Urea-1-carboxylate => CO2. Urea-1-carboxylate + H2O <=> 2 CO2 + 2 Ammonia (R00005, EC 3.5.1.54). Catalysed by allophanate hydrolase: atzF (CDO87_13225).
  Urea => Ammonia + HCO3-. Urea + 2 H2O <=> HCO3- + 2 Ammonia (R13420, EC 3.5.1.5). Catalysed by urease subunit alpha: ureC (CDO87_05345); urease subunit beta: CDO87_05365; urease subunit gamma: CDO87_05375.
  2-Oxoglutarate => L-Glutamate. L-Aspartate + 2-Oxoglutarate <=> Oxaloacetate + L-Glutamate (R00355, EC 2.6.1.1). Catalysed by aspartate aminotransferase: CDO87_23355, CDO87_07195, CDO87_02310; aspartate aminotransferase: CDO87_06875.

Modules complete in this genome:
  Ornithine biosynthesis, glutamate => ornithine (M00028)
  Arginine biosynthesis, ornithine => arginine (M00844)
